Propanoate metabolism in an organism or community that the file does not name
Subsystem of iPneu (maureencarey/paradigm), a genome-scale metabolic model of an organism or community that the file does not name. It holds 3 reactions.
The model file names no subsystems; reactions are grouped by the subsystem or pathway that their identifiers have in BiGG, VMH, KEGG or MetaCyc, so a group may be only a fragment of its pathway.

1. Acetyl-CoA synthase (propionate), EC 6.2.1.17
   ATP + CoA + Propionate (n-C3:0) => AMP + Propanoyl-CoA + Diphosphate  (cytoplasm)

2. Propionyl-CoA carboxylase, EC 6.4.1.3
   ATP + Bicarbonate + Propanoyl-CoA => ADP + H+ + (S)-Methylmalonyl-CoA + Phosphate  (cytoplasm)

3. Propanoate:CoA ligase (AMP-forming), chloroplast, EC 6.2.1.17
   ATP + CoA + Propionate (n-C3:0) => AMP + H+ + Propanoyl-CoA + Diphosphate  (cytoplasm)